One subsystem of Achromobacter xylosoxidans GCA_025818255.1 (cristalzucsd/Achromobacter_xylosoxidans), a genome-scale metabolic model of Achromobacter xylosoxidans: 180 reactions and 140 genes (part 1 of 2).
The model file names no subsystems; reactions are grouped by the subsystem or pathway that their identifiers have in BiGG, VMH, KEGG or MetaCyc, so a group may be only a fragment of its pathway.

- D-Ribulose 5-phosphate → H+ + 3,4-dihydroxy-2-butanone 4-phosphate + Formate in the cytoplasm. 3,4-Dihydroxy-2-butanone-4-phosphate synthase (EC 4.1.99.12), encoded by G_MCV6902595__46__1 or G_MCV6901785__46__1. KEGG R07281; MetaNetX MNXR97178.
- 4-(1-D-Ribitylamino)-5-aminouracil + 3,4-dihydroxy-2-butanone 4-phosphate → 6,7-Dimethyl-8-(1-D-ribityl)lumazine + Phosphate + 2 H2O in the cytoplasm. Riboflavin synthase (EC 2.5.1.9, 2.5.1.78), encoded by G_MCV6903396__46__1 or G_MCV6902594__46__1. KEGG R04457; MetaNetX MNXR97501.
- 2 6,7-Dimethyl-8-(1-D-ribityl)lumazine → 4-(1-D-Ribitylamino)-5-aminouracil + Riboflavin in the cytoplasm. Riboflavin synthase (EC 2.5.1.9), encoded by G_MCV6903396__46__1. Rhea 20773, 20774; KEGG R00066; MetaNetX MNXR103430.
- ATP + Riboflavin → H+ + ADP + FMN in the cytoplasm. Riboflavin kinase (EC 2.7.1.26), encoded by G_MCV6902284__46__1. Rhea 14360, 14359; KEGG R00549; MetaNetX MNXR103429.
- H+ + ATP + FMN → Diphosphate + FAD in the cytoplasm. FMN adenylyltransferase (EC 2.7.7.2), encoded by G_MCV6902284__46__1. Rhea 17239, 17240; KEGG R00161; MetaNetX MNXR95501.
- H+ + FMN + NADH → NAD+ + Reduced FMN in the cytoplasm. FMN reductase (EC 1.5.1.41, 1.5.1.42, 1.5.1.36, 1.5.1.39, 1.5.1.-), encoded by G_MCV6903048__46__1 or G_MCV6904993__46__1. Rhea 21620, 21622; KEGG R05705; MetaNetX MNXR99607.
- H+ + FMN + NADPH → NADP+ + Reduced FMN in the cytoplasm. FMN reductase (EC 1.5.1.38, 1.5.1.39, 1.5.1.-), encoded by G_MCV6904993__46__1. Rhea 21625, 50759; KEGG R05706; MetaNetX MNXR99597.
- H+ + Riboflavin + NADPH → NADP+ + Reduced riboflavin in the cytoplasm. Flavin reductase (EC 1.5.1.41, 1.5.1.30), encoded by G_MCV6903048__46__1 or G_MCV6902879__46__1. Rhea 19378, 19379; KEGG R05707; MetaNetX MNXR99601.
- H+ + Riboflavin + NADH → NAD+ + Reduced riboflavin in the cytoplasm. Flavin reductase (NAD) (EC 1.5.1.41, 1.5.1.36), encoded by G_MCV6903048__46__1. Rhea 31458, 31457; KEGG R09750; MetaNetX MNXR99602.
- H+ + NADPH + Oxidized glutathione ⇌ 2 Reduced glutathione + NADP+ in the cytoplasm. Glutathione oxidoreductase (EC 1.8.1.7), encoded by G_MCV6904716__46__1. Rhea 11740, 11743; KEGG R00115; MetaNetX MNXR100098.
- Reduced glutathione + Formaldehyde ⇌ Hydroxymethylglutathione in the cytoplasm. Formaldehyde glutathione ligase (spontaneous) (EC 4.4.1.22), spontaneous (no gene). Rhea 22488, 22490; KEGG R06982; MetaNetX MNXR99239.
- NAD+ + Hydroxymethylglutathione ⇌ H+ + S-Formylglutathione + NADH in the cytoplasm. Formaldehyde dehydrogenase (EC 1.1.1.284), encoded by G_MCV6905065__46__1. Rhea 19985, 19987; KEGG R06983; MetaNetX MNXR99237.
- H2O + S-Formylglutathione → H+ + Reduced glutathione + Formate in the cytoplasm. S-Formylglutathione hydralase (EC 3.1.2.12), encoded by G_MCV6901634__46__1 or G_MCV6901634__46__1. Rhea 14963, 14964; KEGG R00527; MetaNetX MNXR104357.
- ATP + 4-Amino-5-hydroxymethyl-2-methylpyrimidine → H+ + 4-Amino-2-methyl-5-phosphomethylpyrimidine + ADP in the cytoplasm. Hydroxymethylpyrimidine kinase (ATP) (EC 2.7.1.49), encoded by G_MCV6904126__46__1 or G_MCV6903472__46__1. MetaNetX MNXR143164.
- 4-Amino-2-methyl-5-phosphomethylpyrimidine + ATP → ADP + 2-Methyl-4-amino-5-hydroxymethylpyrimidine diphosphate in the cytoplasm. Phosphomethylpyrimidine kinase (EC 2.7.4.7), encoded by G_MCV6904126__46__1 or G_MCV6903472__46__1. MetaNetX MNXR143305.
- H+ + 2-Methyl-4-amino-5-hydroxymethylpyrimidine diphosphate + 4-Methyl-5-(2-phosphoethyl)-thiazole → Diphosphate + Thiamin monophosphate in the cytoplasm. Thiamine-phosphate diphosphorylase (EC 2.5.1.3), encoded by G_MCV6903471__46__1. Rhea 22328, 22329; KEGG R03223; MetaNetX MNXR104908.
- ATP + Thiamin monophosphate → Thiamine diphosphate + ADP in the cytoplasm. Thiamine-phosphate kinase (EC 2.7.4.16), no gene assigned. Rhea 15913, 15916; KEGG R00617; MetaNetX MNXR104907.
- H2O + 2-Methyl-4-amino-5-hydroxymethylpyrimidine diphosphate → H+ + 4-Amino-2-methyl-5-phosphomethylpyrimidine + Phosphate in the cytoplasm. 2-Methyl-4-amino-5-hydroxymethylpyrimidine diphosphatase, encoded by G_MCV6904001__46__1. MetaNetX MNXR142616.
- NAD+ + ATP → H+ + ADP + NADP+ in the cytoplasm. NAD kinase (EC 2.7.1.23), encoded by G_MCV6905510__46__1. Rhea 18631, 18632; KEGG R00104; MetaNetX MNXR101882.
- Chorismate → Isochorismate in the cytoplasm. Isochorismate synthase (EC 5.4.4.2), encoded by G_MCV6905700__46__1. Rhea 18986, 18985; KEGG R01717; MetaNetX MNXR100784.
- Isochorismate + H2O → Pyruvate + 2,3-Dihydro-2,3-dihydroxybenzoate in the cytoplasm. Isochorismatase (EC 3.3.2.1), encoded by G_MCV6903485__46__1 or G_MCV6906200__46__1 or G_MCV6903006__46__1. Rhea 11112, 11115; KEGG R03037; MetaNetX MNXR100785.
- H+ + Glyceraldehyde 3-phosphate + Pyruvate → 1-deoxy-D-xylulose 5-phosphate + CO2 in the cytoplasm. 1-deoxy-D-xylulose 5-phosphate synthase (EC 2.2.1.7), encoded by G_MCV6905912__46__1. Rhea 12605, 12607; KEGG R05636; MetaNetX MNXR97831.
- IscS with bound sulfur + H+ + 1-deoxy-D-xylulose 5-phosphate + ATP + Dehydroglycine + NADPH → Diphosphate + NADP+ + 2 H2O + 4-Methyl-5-(2-phosphoethyl)-thiazole + AMP + IscS sulfur acceptor protein + CO2 in the cytoplasm. Thiazole phosphate synthesis, encoded by G_MCV6904322__46__1 and G_MCV6904066__46__1. MetaNetX MNXR104861.
- L-Cysteine + IscS sulfur acceptor protein → IscS with bound sulfur + L-Alanine in the cytoplasm. ISC Cysteine desulfuration, encoded by G_MCV6904322__46__1. MetaNetX MNXR100790.
- Pyridoxal 5'-phosphate + L-Alanine → Pyridoxamine 5'-phosphate + Pyruvate in the cytoplasm. Alanine transaminase, encoded by G_MCV6901656__46__1 or G_MCV6901107__46__1 or G_MCV6902178__46__1. Rhea 30025, 30026; MetaNetX MNXR95699.
- O2 + Pyridoxamine 5'-phosphate + H2O → Pyridoxal 5'-phosphate + Ammonium + Hydrogen peroxide in the cytoplasm. Pyridoxamine 5'-phosphate oxidase (EC 1.4.3.5), encoded by G_MCV6901297__46__1. Rhea 15818, 15819; KEGG R00277; MetaNetX MNXR103355.
- Pyridoxal 5'-phosphate + D-Alanine → Pyridoxamine 5'-phosphate + Pyruvate in the cytoplasm. D-alanine transaminase, encoded by G_MCV6902178__46__1 or G_MCV6901656__46__1 or G_MCV6901107__46__1. Rhea 28565, 28562; KEGG R01147; MetaNetX MNXR95697.
- Pyridoxamine 5'-phosphate + H2O → Pyridoxamine + Phosphate in the cytoplasm. Hypothetical enyme (EC 3.1.3.74), encoded by G_MCV6905476__46__1. Rhea 25135, 25138; KEGG R02494; MetaNetX MNXR100763.
- Pyridoxamine + ATP → H+ + ADP + Pyridoxamine 5'-phosphate in the cytoplasm. Pyridoxamine kinase (EC 2.7.1.35), encoded by G_MCV6901499__46__1. Rhea 25104, 25106; KEGG R02493; MetaNetX MNXR103357.
- Pyridoxal 5'-phosphate + H2O → Phosphate + Pyridoxal in the cytoplasm. Pyridoxal 5-phosphate phosphatase (EC 3.1.3.74), encoded by G_MCV6905476__46__1. Rhea 20536, 20535; KEGG R00173; MetaNetX MNXR103368.
- ATP + Pyridoxal → Pyridoxal 5'-phosphate + H+ + ADP in the cytoplasm. Pyridoxal kinase (EC 2.7.1.35), encoded by G_MCV6901499__46__1. Rhea 10225, 10227; KEGG R00174; MetaNetX MNXR103361.
- Pimeloyl-[acyl-carrier protein] + L-Alanine → 8-Amino-7-oxononanoate + CO2 + Acyl carrier protein in the cytoplasm. 8-amino-7-oxononanoate synthase (EC 2.3.1.47), encoded by G_MCV6905138__46__1. KEGG R10124; MetaNetX MNXR95855.
- S-Adenosyl-L-methionine + 8-Amino-7-oxononanoate ⇌ 7,8-Diaminononanoate + S-Adenosyl-4-methylthio-2-oxobutanoate in the cytoplasm. Adenosylmethionine-8-amino-7-oxononanoate transaminase (EC 2.6.1.62), encoded by G_MCV6905139__46__1. Rhea 16863, 16861; KEGG R03231; MetaNetX MNXR95806.
- ATP + 7,8-Diaminononanoate + CO2 → 3 H+ + ADP + Phosphate + Dethiobiotin in the cytoplasm. Dethiobiotin synthase (EC 6.3.3.3), encoded by G_MCV6905136__46__1. Rhea 15807, 15808; KEGG R03182; MetaNetX MNXR97180.
- S-Adenosyl-L-methionine + [2Fe-2S] iron-sulfur cluster + Dethiobiotin → H+ + L-Methionine + 5'-Deoxyadenosine + [2Fe-1S] desulfurated iron-sulfur cluster + Biotin in the cytoplasm. Biotin synthase, encoded by G_MCV6901224__46__1. MetaNetX MNXR96344.
- IscS with bound sulfur + [2Fe-1S] desulfurated iron-sulfur cluster + IscU scaffold protein → IscU with bound [2Fe-2S] cluster + 4 H+ + IscS sulfur acceptor protein in the cytoplasm. ISC [2Fe-2S] regeneration, encoded by G_MCV6904322__46__1 and G_MCV6904321__46__1. MetaNetX MNXR100766.
- IscU with bound [2Fe-2S] cluster + 2 IscS with bound sulfur + FADH2 + 2 Fe2+ → 6 H+ + IscU with two bound [2Fe-2S] clusters + 2 IscS sulfur acceptor protein + FAD in the cytoplasm. ISC [2Fe-2S] Synthesis II, encoded by G_MCV6904322__46__1 and G_MCV6904321__46__1. MetaNetX MNXR100768.
- 2 H+ + FADH2 + IscU with two bound [2Fe-2S] clusters → IscU with bound [4Fe-4S] cluster + FAD in the cytoplasm. ISC [4Fe-4S] Reduction, encoded by G_MCV6904321__46__1. MetaNetX MNXR100770.
- 4 H+ + IscU with bound [4Fe-4S] cluster → IscU scaffold protein + [4Fe-4S] iron-sulfur cluster in the cytoplasm. ISC [4Fe-4S] Transfer, encoded by G_MCV6904320__46__1 and G_MCV6904321__46__1. MetaNetX MNXR100771.
- 2 H+ + Hydrogen peroxide + 2 [4Fe-4S] iron-sulfur cluster → 2 Iron (Fe3+) + 2 H2O + 2 [3Fe-4S] damaged iron-sulfur cluster in the cytoplasm. Iron-sulfur cluster damage (peroxide, spontaneous), spontaneous (no gene). MetaNetX MNXR99585.
- Fe2+ + [3Fe-4S] damaged iron-sulfur cluster → [4Fe-4S] iron-sulfur cluster in the cytoplasm. Iron-sulfur cluster repair, no gene assigned. MetaNetX MNXR99587.
- 2 H+ + 2 Nitric oxide + 2 [4Fe-4S] iron-sulfur cluster → Nitrous oxide + 2 Iron (Fe3+) + H2O + 2 [3Fe-4S] damaged iron-sulfur cluster in the cytoplasm. Iron-sulfur cluster damage (nitrous oxide, spontaneous), spontaneous (no gene). MetaNetX MNXR99586.
- FADH2 + 2 Iron (Fe3+) → 2 H+ + 2 Fe2+ + FAD in the cytoplasm. Fe(III) reduction, encoded by G_MCV6903048__46__1. Rhea 30155, 30157; MetaNetX MNXR99524.
- Protoporphyrin + Fe2+ → 2 H+ + Protoheme in the cytoplasm. Ferrochelatase (EC 4.99.1.1), encoded by G_MCV6905508__46__1. Rhea 22585, 22586; KEGG R00310; MetaNetX MNXR99471.
- Farnesyl diphosphate + H2O + Protoheme → Diphosphate + Heme O in the cytoplasm. Heme O synthase (EC 2.5.1.-), encoded by G_MCV6901952__46__1. Rhea 28073, 28070; KEGG R07411; MetaNetX MNXR100596.
- 2 IscS with bound sulfur + FADH2 + 2 Fe2+ + IscU scaffold protein → IscU with bound [2Fe-2S] cluster + 6 H+ + 2 IscS sulfur acceptor protein + FAD in the cytoplasm. ISC [2Fe-2S] Synthesis, encoded by G_MCV6904322__46__1 and G_MCV6904321__46__1. MetaNetX MNXR100767.
- IscU with bound [2Fe-2S] cluster + 4 H+ → [2Fe-2S] iron-sulfur cluster + IscU scaffold protein in the cytoplasm. ISC [2Fe-2S] Transfer, encoded by G_MCV6904320__46__1 and G_MCV6904321__46__1. MetaNetX MNXR100769.
- Fe2+ + Sirohydrochlorin → 3 H+ + Siroheme in the cytoplasm. Sirohydrochlorin ferrochelatase (EC 4.99.1.4), encoded by G_MCV6903807__46__1. Rhea 24360, 24361; KEGG R02864; MetaNetX MNXR104375.
- SufSE with bound sulfur + ATP + H2O + [2Fe-1S] desulfurated iron-sulfur cluster + SufBCD scaffold complex → 5 H+ + SufBCD with bound [2Fe-2S] cluster + ADP + Phosphate + SufSE sulfur acceptor complex in the cytoplasm. SUF [2Fe-2S] regeneration, encoded by G_MCV6902599__46__1. MetaNetX MNXR104149.
- 4 H+ + SufBCD with bound [2Fe-2S] cluster → SufBCD scaffold complex + [2Fe-2S] iron-sulfur cluster in the cytoplasm. SUF [2Fe-2S] Transfer, encoded by G_MCV6904320__46__1. MetaNetX MNXR104152.
- 5'-Deoxyadenosine + H2O → 5'-deoxyribose + Adenine in the cytoplasm. 5'-deoxyadenosine nuclosidase, no gene assigned. Rhea 29862, 29860; MetaNetX MNXR95069.
- IscS with bound sulfur + MoaD Protein with bound AMP + NADH → NAD+ + MoaD Protein with thiocarboxylate + AMP + IscS sulfur acceptor protein in the cytoplasm. MoaD sulfuration (nadh, assumed), encoded by G_MCV6905892__46__1 and G_MCV6904322__46__1. MetaNetX MNXR101682.
- Cyclic pyranopterin monophosphate + Copper + 2 MoaD Protein with thiocarboxylate → 5 H+ + Molybdopterin + 2 MoaD Protein with carboxylate in the cytoplasm. Molybdopterin synthase, encoded by G_MCV6905694__46__1. MetaNetX MNXR143253.
- H+ + ATP + MoaD Protein with carboxylate → MoaD Protein with bound AMP + Diphosphate in the cytoplasm. Molybdopterin synthase sulfurylase, encoded by G_MCV6904066__46__1. MetaNetX MNXR101736.
- H+ + Molybdopterin + ATP → Adenylated molybdopterin + Diphosphate in the cytoplasm. Molybdopterin adenylyltransferase (EC 2.7.7.75), encoded by G_MCV6903339__46__1. Rhea 31333, 31334; KEGG R09726; MetaNetX MNXR101730.
- 2 H+ + Adenylated molybdopterin + Molybdate → Copper + H2O + AMP + Molybdenum cofactor in the cytoplasm. Molybdenum cofactor synthase, encoded by G_MCV6905895__46__1. MetaNetX MNXR138626.
- Adenylated molybdopterin + Molybdenum cofactor → Bis-molybdenum cofactor + Copper + AMP in the cytoplasm. Bis-molybdenum cofactor synthase, encoded by G_MCV6905895__46__1. MetaNetX MNXR138144.
- H+ + Bis-molybdenum cofactor + GTP → Bis-molybdopterin mono-guanine dinucleotide + Diphosphate in the cytoplasm. Bis-molybdopterin guanine dinucleotide synthase (single GDP), encoded by (G_MCV6906184__46__1 and G_MCV6905896__46__1) or G_MCV6905896__46__1. MetaNetX MNXR96315.
- H+ + Bis-molybdopterin mono-guanine dinucleotide + GTP → Bis-molybdopterin guanine dinucleotide + Diphosphate in the cytoplasm. Bis-molybdopterin guanine dinucleotide synthase, encoded by (G_MCV6906184__46__1 and G_MCV6905896__46__1) or G_MCV6905896__46__1. MetaNetX MNXR96316.
- H+ + GTP + Molybdenum cofactor → Molybdopterin guanine dinucleotide + Diphosphate in the cytoplasm. Molybdopterin guanine dinucleotide synthase, encoded by (G_MCV6906184__46__1 and G_MCV6905896__46__1) or G_MCV6905896__46__1. MetaNetX MNXR138629.
- H+ + CTP + Molybdenum cofactor → Diphosphate + Molybdopterin cytosine dinucleotide in the cytoplasm. Molybdopterin cytidine dinucleotide synthase, no gene assigned. MetaNetX MNXR138625.
- 2 H+ + Adenylated molybdopterin + Tungstate → Tungsten binding cofactor + Copper + H2O + AMP in the cytoplasm. Tungsten pterin cofactor synthase, encoded by G_MCV6905895__46__1. MetaNetX MNXR138920.
- Tungsten binding cofactor + Adenylated molybdopterin → Tungsten bispterin cofactor + Copper + AMP in the cytoplasm. Tungsten bispterin cofactor synthase, encoded by G_MCV6905895__46__1. MetaNetX MNXR138151.
- H+ + Tungsten bispterin cofactor + GTP → Diphosphate + Tungsten bispterin cofactor mono-guanine dinucleotide in the cytoplasm. Tungsten bispterin guanine dinucleotide synthase (single GDP), encoded by (G_MCV6906184__46__1 and G_MCV6905896__46__1) or G_MCV6905896__46__1. MetaNetX MNXR96356.
- H+ + Tungsten bispterin cofactor mono-guanine dinucleotide + GTP → Tungsten bispterin cofactor guanine dinucleotide + Diphosphate in the cytoplasm. Tungsten bispterin guanine dinucleotide synthase, encoded by (G_MCV6906184__46__1 and G_MCV6905896__46__1) or G_MCV6905896__46__1. MetaNetX MNXR96357.
- NAD+ + O-Phospho-4-hydroxy-L-threonine + 1-deoxy-D-xylulose 5-phosphate → H+ + Phosphate + Pyridoxine 5'-phosphate + 2 H2O + NADH + CO2 in the cytoplasm. Pyridoxine 5'-phosphate synthase, encoded by G_MCV6905958__46__1 and G_MCV6906234__46__1. MetaNetX MNXR102439.
- NAD+ + Pyridoxine 5'-phosphate → Pyridoxal 5'-phosphate + H+ + NADH in the cytoplasm. Pyridoxine 5'-phosphate oxidase (anaerboic, no gene assigned. MetaNetX MNXR102437.
- O2 + Pyridoxine 5'-phosphate → Pyridoxal 5'-phosphate + Hydrogen peroxide in the cytoplasm. Pyridoxine 5'-phosphate oxidase (EC 1.4.3.5), encoded by G_MCV6901297__46__1. Rhea 15151, 15149; KEGG R00278; MetaNetX MNXR102438.
- Pyridoxine 5'-phosphate + H2O → Pyridoxine + Phosphate in the cytoplasm. Pyridoxine 5-phosphate phosphatase (EC 3.1.3.74), encoded by G_MCV6905476__46__1. Rhea 25114, 25113; KEGG R01911; MetaNetX MNXR102440.
- Pyridoxine + ATP → H+ + ADP + Pyridoxine 5'-phosphate in the cytoplasm. Pyridoxine kinase (EC 2.7.1.35), encoded by G_MCV6901499__46__1. Rhea 25111, 25110; KEGG R01909; MetaNetX MNXR103362.
- H+ + 1-deoxy-D-xylulose 5-phosphate + NADPH → 2-C-methyl-D-erythritol 4-phosphate + NADP+ in the cytoplasm. 1-deoxy-D-xylulose reductoisomerase (EC 1.1.1.267), no gene assigned. Rhea 13720, 13717; KEGG R05688; MetaNetX MNXR97830.
- H+ + CTP + 2-C-methyl-D-erythritol 4-phosphate → 4-(cytidine 5'-diphospho)-2-C-methyl-D-erythritol + Diphosphate in the cytoplasm. 2-C-methyl-D-erythritol 4-phosphate cytidylyltransferase (EC 2.7.7.60), encoded by G_MCV6901591__46__1. Rhea 13430, 13429; KEGG R05633; MetaNetX MNXR96807.
- 4-(cytidine 5'-diphospho)-2-C-methyl-D-erythritol + ATP → H+ + 2-phospho-4-(cytidine 5'-diphospho)-2-C-methyl-D-erythritol + ADP in the cytoplasm. 4-(cytidine 5'-diphospho)-2-C-methyl-D-erythritol kinase (EC 2.7.1.148), encoded by G_MCV6902810__46__1. Rhea 18437, 18440; KEGG R05634; MetaNetX MNXR96558.
- 2-phospho-4-(cytidine 5'-diphospho)-2-C-methyl-D-erythritol → 2-C-methyl-D-erythritol 2,4-cyclodiphosphate + CMP in the cytoplasm. 2-C-methyl-D-erythritol 2,4-cyclodiphosphate synthase (EC 4.6.1.12), encoded by G_MCV6901592__46__1. Rhea 23864, 23867; KEGG R05637; MetaNetX MNXR101424.
- 2 Flavodoxin reduced + H+ + 2-C-methyl-D-erythritol 2,4-cyclodiphosphate → H2O + 2 Flavodoxin semi oxidized + 1-hydroxy-2-methyl-2-(E)-butenyl 4-diphosphate in the cytoplasm. 2C-methyl-D-erythritol 2,4 cyclodiphosphate dehydratase, encoded by G_MCV6901086__46__1. MetaNetX MNXR101450.
- H+ + 1-hydroxy-2-methyl-2-(E)-butenyl 4-diphosphate + NADH → NAD+ + H2O + Dimethylallyl diphosphate in the cytoplasm. 1-hydroxy-2-methyl-2-(E)-butenyl 4-diphosphate reductase (dmpp) (EC 1.17.1.2), encoded by G_MCV6905443__46__1. MetaNetX MNXR97524.
- Isopentenyl diphosphate + Dimethylallyl diphosphate → Geranyl diphosphate + Diphosphate in the cytoplasm. Dimethylallyltranstransferase (EC 2.5.1.1), encoded by G_MCV6905913__46__1 or G_MCV6903053__46__1. Rhea 22410, 22409; KEGG R01658; MetaNetX MNXR97512.
- Geranyl diphosphate + Isopentenyl diphosphate → Diphosphate + Farnesyl diphosphate in the cytoplasm. Geranyltranstransferase (EC 2.5.1.10), encoded by G_MCV6905913__46__1. Rhea 19361, 19364; KEGG R02003; MetaNetX MNXR99634.
- Farnesyl diphosphate + 8 Isopentenyl diphosphate → 8 Diphosphate + Undecaprenyl diphosphate in the cytoplasm. Undecaprenyl diphosphate synthase (EC 2.5.1.31), encoded by G_MCV6904244__46__1. MetaNetX MNXR105043.
- Farnesyl diphosphate + 5 Isopentenyl diphosphate → All-trans-Octaprenyl diphosphate + 5 Diphosphate in the cytoplasm. Octaprenyl pyrophosphate synthase (EC 2.5.1.90), encoded by G_MCV6903053__46__1. Rhea 27801, 27799; KEGG R09248; MetaNetX MNXR102153.
- 4-Hydroxybenzoate + All-trans-Octaprenyl diphosphate → Diphosphate + 3-Octaprenyl-4-hydroxybenzoate in the cytoplasm. Hydroxybenzoate octaprenyltransferase (EC 2.5.1.39), encoded by G_MCV6905854__46__1. Rhea 27783, 27785; KEGG R05615; MetaNetX MNXR100566.
- H+ + 3-Octaprenyl-4-hydroxybenzoate → 2-Octaprenylphenol + CO2 in the cytoplasm. Octaprenyl-hydroxybenzoate decarboxylase (EC 4.1.1.98), encoded by G_MCV6901126__46__1. Rhea 27778, 27780; KEGG R04986; MetaNetX MNXR102201.
- NAD+ + 2 ATP + 2-Octaprenylphenol + 3 H2O → 3 H+ + 2 ADP + 2 Phosphate + 2-Octaprenyl-6-hydroxyphenol + NADH in the cytoplasm. 2-Octaprenylphenol hydroxylase (anaerobic), no gene assigned. MetaNetX MNXR102204.
- S-Adenosyl-L-methionine + 2-Octaprenyl-6-hydroxyphenol → H+ + S-Adenosyl-L-homocysteine + 2-Octaprenyl-6-methoxyphenol in the cytoplasm. 2-octaprenyl-6-hydroxyphenol methylase (EC 2.1.1.222), encoded by G_MCV6904567__46__1. Rhea 27772, 27773; KEGG R04988; MetaNetX MNXR102170.
- H+ + O2 + 2-Octaprenyl-6-methoxyphenol + NADPH → NADP+ + H2O + 2-Octaprenyl-6-methoxy-1,4-benzoquinol in the cytoplasm. 2-octaprenyl-6-methoxyphenol hydroxylase (NADPH), encoded by G_MCV6906396__46__1.
- S-Adenosyl-L-methionine + 2-Octaprenyl-6-methoxy-1,4-benzoquinol → H+ + S-Adenosyl-L-homocysteine + 2-Octaprenyl-3-methyl-6-methoxy- 1,4-benzoquinol in the cytoplasm. 2-Octaprenyl-6-methoxy-benzoquinol methylase (EC 2.1.1.201), encoded by G_MCV6905261__46__1. Rhea 27774, 27777; MetaNetX MNXR115030.
- H+ + O2 + NADPH + 2-Octaprenyl-3-methyl-6-methoxy- 1,4-benzoquinol → NADP+ + 2-Octaprenyl-3-methyl-5-hydroxy-6-methoxy-1,4-benzoquinol + H2O in the cytoplasm. 2-Octaprenyl-3-methyl-6-methoxy-1,4-benzoquinol hydroxylase (NADPHl), encoded by G_MCV6901895__46__1.
- S-Adenosyl-L-methionine + 2-Octaprenyl-3-methyl-5-hydroxy-6-methoxy-1,4-benzoquinol → H+ + Ubiquinol-8 + S-Adenosyl-L-homocysteine in the cytoplasm. 3-Dimethylubiquinonol 3-methyltransferase (EC 2.1.1.64), encoded by G_MCV6904567__46__1. Rhea 28682, 28680; MetaNetX MNXR97527.
- H+ + O2 + 2-Octaprenylphenol + NADPH → NADP+ + H2O + 2-Octaprenyl-6-hydroxyphenol in the cytoplasm. 2-Octaprenylphenol hydroxylase (NADPH), encoded by G_MCV6901895__46__1.
- H+ + 1-hydroxy-2-methyl-2-(E)-butenyl 4-diphosphate + NADH → NAD+ + H2O + Isopentenyl diphosphate in the cytoplasm. 1-hydroxy-2-methyl-2-(E)-butenyl 4-diphosphate reductase (ipdp) (EC 1.17.1.2), encoded by G_MCV6905443__46__1. MetaNetX MNXR100874.

Subsystem: Cofactor and Prosthetic Group Biosynthesis